Redox Metabolism in an organism or community that the file does not name
Subsystem of SRR9222082.asm1 (Gibbons-Lab/2021_microbiome_course_data), a genome-scale metabolic model of an organism or community that the file does not name. It holds 4 reactions and 4 genes.
The model file names no subsystems; reactions are grouped by the subsystem or pathway that their identifiers have in BiGG, VMH, KEGG or MetaCyc, so a group may be only a fragment of its pathway.

1. Aldehyde dehydrogenase  formaldehyde  NAD, EC 1.2.1.46
   Formaldehyde + H2O + NAD+ → Formate + 2 H+ + NADH  (cytosol)
   Genes: k141_11_30

2. Nitronate Monooxygenase
   Ethanolamine + Reduced FMN + O2 → Acetaldehyde + FMN C17H19N4O9P + Nitrite + 6 H+  (cytosol)
   Genes: k141_45_209

3. CMCBTFL
   Carboxymycobactin T (R=8 carbon, final carbon is carboxyl group) [cytosol] + Iron (Fe3+) [extracellular space] → Iron(III) chelated carboxymycobactin T (R=8 carbon, final carbon is carboxyl group) [cytosol]
   Genes: k141_12_62 and k141_47_78

4. CMCBTFU
   Iron(III) chelated carboxymycobactin T (R=8 carbon, final carbon is carboxyl group) → Carboxymycobactin T (R=8 carbon, final carbon is carboxyl group) + Iron (Fe3+) + H+  (cytosol)
   Genes: k141_12_62 and k141_47_78